8209 (SBRG/Pseudomonas_putida_GEMs): Transport, solvent extrusion
Organism: an organism or community that the file does not name
17 reactions and 11 genes.
The model file names no subsystems; reactions are grouped by the subsystem or pathway that their identifiers have in BiGG, VMH, KEGG or MetaCyc, so a group may be only a fragment of its pathway.

1. Ampicilin transport out via proton antiport TtgABC system cytoplasmexternal
   Ampicillin [cytosol] + H+ [compartment p] => Ampicillin [extracellular space] + H+ [cytosol]
   Genes: (PP_1386 and PP_1385 and PP_1384) or (PP_0958 and PP_0959 and PP_0960)

2. Ampicilin transport out via proton antiport TtgABC system periplasmexternal
   Ampicillin [compartment p] + H+ [compartment p] => Ampicillin [extracellular space] + H+ [cytosol]
   Genes: (PP_1386 and PP_1385 and PP_1384) or (PP_0958 and PP_0959 and PP_0960)

3. Chloramphenicol extrusion
   Chloramphenicol [cytosol] + H+ [compartment p] => Chloramphenicol [extracellular space] + H+ [cytosol]
   Genes: (PP_1386 and PP_1385 and PP_1384) or (PP_0958 and PP_0959 and PP_0960)

4. Formaldehyde extrusion pump
   Formaldehyde [cytosol] + H+ [compartment p] => Formaldehyde [extracellular space] + H+ [cytosol]
   Genes: PP_3425 and PP_3426 and PP_3427

5. formaldehyde extrusion pp
   Formaldehyde [cytosol] + H+ [compartment p] => Formaldehyde [compartment p] + H+ [cytosol]
   Genes: PP_2647

6. indole 3 acetic acid export periplasm
   H+ [compartment p] + Indole 3 acetate [cytosol] => H+ [cytosol] + Indole 3 acetate [compartment p]
   Genes: PP_0926

7. Indole transport out via proton antiport cytosolexternal
   H+ [compartment p] + Indole [cytosol] => H+ [cytosol] + Indole [extracellular space]
   Genes: (PP_1386 and PP_1385 and PP_1384) or (PP_0958 and PP_0959 and PP_0960)

8. Indole transport out via proton antiport periplasmexternal
   H+ [compartment p] + Indole [compartment p] => H+ [cytosol] + Indole [extracellular space]
   Genes: (PP_1386 and PP_1385 and PP_1384) or (PP_0958 and PP_0959 and PP_0960)

9. m xylene transport out via proton antiport cytosolexternal
   H+ [compartment p] + M-Xylene [cytosol] => H+ [cytosol] + M-Xylene [extracellular space]
   Genes: (PP_1386 and PP_1385 and PP_1384) or (PP_0958 and PP_0959 and PP_0960)

10. m xylene transport out via proton antiport periplasmexternal
   H+ [compartment p] + M-Xylene [compartment p] => H+ [cytosol] + M-Xylene [extracellular space]
   Genes: (PP_1386 and PP_1385 and PP_1384) or (PP_0958 and PP_0959 and PP_0960)

11. o xylene transport out via proton antiport cytosolexternal
   H+ [compartment p] + O methyltoluene [cytosol] => H+ [cytosol] + O methyltoluene [extracellular space]
   Genes: (PP_1386 and PP_1385 and PP_1384) or (PP_0958 and PP_0959 and PP_0960)

12. o xylene transport out via proton antiport periplasmexternal
   H+ [compartment p] + O methyltoluene [compartment p] => H+ [cytosol] + O methyltoluene [extracellular space]
   Genes: (PP_1386 and PP_1385 and PP_1384) or (PP_0958 and PP_0959 and PP_0960)

13. p xylene transport out via proton antiport cytosolexternal
   H+ [compartment p] + P-methyltoluene [cytosol] => H+ [cytosol] + P-methyltoluene [extracellular space]
   Genes: (PP_1386 and PP_1385 and PP_1384) or (PP_0958 and PP_0959 and PP_0960)

14. p xylene transport out via proton antiport periplasmexternal
   H+ [compartment p] + P-methyltoluene [compartment p] => H+ [cytosol] + P-methyltoluene [extracellular space]
   Genes: (PP_1386 and PP_1385 and PP_1384) or (PP_0958 and PP_0959 and PP_0960)

15. Toluene transport out via proton antiport cytosolexternal
   H+ [compartment p] + Toluene [cytosol] => H+ [cytosol] + Toluene [extracellular space]
   Genes: (PP_1386 and PP_1385 and PP_1384) or (PP_0958 and PP_0959 and PP_0960)

16. Toluene transport out via proton antiport periplasmexternal
   H+ [compartment p] + Toluene [compartment p] => H+ [cytosol] + Toluene [extracellular space]
   Genes: (PP_1386 and PP_1385 and PP_1384) or (PP_0958 and PP_0959 and PP_0960)

17. Tetracycline transport via TtgABC system
   H+ [compartment p] + Tetracycline [cytosol] => H+ [cytosol] + Tetracycline [extracellular space]
   Genes: (PP_1386 and PP_1385 and PP_1384) or (PP_0958 and PP_0959 and PP_0960)

Genes: PP_1386, PP_1385, PP_1384, PP_0958, PP_0959, PP_0960, PP_3425, PP_3426, PP_3427, PP_2647, PP_0926